Others in Methanobrevibacter smithii ATCC 35061
Subsystem of Methanobrevibacter smithii ATCC 35061 (vivarium-collective/Rebekahs_Rotation_Project), a genome-scale metabolic model of Methanobrevibacter smithii ATCC 35061. It holds 3 reactions and 3 genes.

1. NADPH protein-disulfide oxidoreductase (PRODTHLOX)
   NADP+ + Protein dithiol <-> H+ + NADPH + Protein disulfide  (cytoplasm)
   Genes: peg.547

2. RE3351C
   5-Hydroxyisourate + H2O <-> (R)-Allantoin + CO2  (cytoplasm)
   Genes: none (spontaneous)

3. Peptide-methionine thioredoxin-disulfide S-oxidoreductase (TRDOXOX)
   H2O + Peptide-L-methionine + Oxidized thioredoxin <-> Peptide-L-methionine (R)-S-oxide + Reduced thioredoxin  (cytoplasm)
   Genes: peg.579 or peg.44